EMBL GEMs Staphylococcus epidermidis ATCC 12228: Amino Acid Metabolism
Organism: Staphylococcus epidermidis ATCC 12228
4 reactions and 3 genes.
The model file names no subsystems; reactions are grouped by the subsystem or pathway that their identifiers have in BiGG, VMH, KEGG or MetaCyc, so a group may be only a fragment of its pathway.

1. L-alanine dehydrogenase, EC 1.4.1.1
   L-Alanine + H2O + NAD+ => H+ + NADH + Ammonium + Pyruvate  (cytosol)
   Genes: NP_764939.1

2. Pyridoxal-5-phosphate synthase
   Glyceraldehyde 3-phosphate + L-Glutamine + Alpha-D-Ribose 5-phosphate => L-Glutamate + H+ + 3 H2O + Phosphate + Pyridoxal 5'-phosphate  (cytosol)

3. Ornithine transacetylase, EC 2.3.1.35
   N2-Acetyl-L-ornithine + L-Glutamate <=> N-Acetyl-L-glutamate + Ornithine  (cytosol)
   Genes: NP_763868.1 or NP_764766.1

4. Phosphoserine:homoserine phosphotransferase
   L-Homoserine + O-Phospho-L-serine => O-Phospho-L-homoserine + L-Serine  (cytosol)

Genes: NP_764939.1, NP_763868.1, NP_764766.1